AGORA 1.03 Bifidobacterium animalis lactis DSM 10140: Pentose phosphate pathway
Organism: Bifidobacterium animalis lactis DSM 10140
17 reactions and 13 genes.

1. Deoxyribokinase, EC 2.7.1.15
   ATP + 2-deoxy-D-ribose → 2-deoxy-D-ribose 5-phosphate(2-) + ADP + H+  (cytosol)
   Genes: 555970.12.peg.1506

2. Sedoheptulose 1,7-bisphosphate D-glyceraldehyde-3-phosphate-lyase, EC 4.1.2, 4.1.2.13
   Sedoheptulose 1,7-bisphosphate ⇌ Dihydroxyacetone phosphate + D-Erythrose 4-phosphate  (cytosol)
   Genes: 555970.12.peg.130

3. Transaldolase, EC 2.2.1.2
   Glyceraldehyde 3-phosphate + Sedoheptulose 7-phosphate ⇌ D-Erythrose 4-phosphate + D-Fructose 6-phosphate  (cytosol)
   Genes: 555970.12.peg.852

4. Transketolase, EC 2.2.1.1
   D-Erythrose 4-phosphate + D-xylulose 5-phosphate(2-) ⇌ D-Fructose 6-phosphate + Glyceraldehyde 3-phosphate  (cytosol)
   Genes: 555970.12.peg.851

5. phosphoketolase
   phosphate + D-xylulose 5-phosphate(2-) ⇌ Acetyl phosphate + Glyceraldehyde 3-phosphate + H2O  (cytosol)

6. Transketolase, EC 2.2.1.1
   alpha-D-Ribose 5-phosphate + D-xylulose 5-phosphate(2-) ⇌ Glyceraldehyde 3-phosphate + Sedoheptulose 7-phosphate  (cytosol)
   Genes: 555970.12.peg.851

7. beta-D-Glucose-6-phosphateNADP+ 1-oxoreductase, EC 1.1.1.363, 1.1.1.49
   beta-D-glucose 6-phosphate + NADP+ ⇌ 6-phospho-D-glucono-1,5-lactone + H+ + NADPH  (cytosol)
   Genes: 555970.12.peg.1053

8. Glucose 6-Phosphate Dehydrogenase, EC 1.1.1.363, 1.1.1.49
   D-Glucose 6-phosphate + NADP+ ⇌ 6-phospho-D-glucono-1,5-lactone + H+ + NADPH  (cytosol)
   Genes: 555970.12.peg.1053

9. 6-Phosphogluconolactonase, EC 3.1.1.31
   6-phospho-D-glucono-1,5-lactone + H2O → 6-Phospho-D-gluconate + H+  (cytosol)
   Genes: 555970.12.peg.1055

10. Phosphogluconate Dehydrogenase, EC 1.1.1.351, 1.1.1.44
   6-Phospho-D-gluconate + NADP+ → CO2 + NADPH + D-ribulose 5-phosphate(2-)  (cytosol)
   Genes: 555970.12.peg.1056

11. D-ribulokinase (reversible), EC 2.7.1.16, 2.7.1.47
   ATP + D-ribulose ⇌ ADP + H+ + D-ribulose 5-phosphate(2-)  (cytosol)
   Genes: 555970.12.peg.67

12. Ribulose 5-Phosphate 3-Epimerase, EC 5.1.3.1
   D-ribulose 5-phosphate(2-) ⇌ D-xylulose 5-phosphate(2-)  (cytosol)
   Genes: 555970.12.peg.807

13. Ribose-5-Phosphate Isomerase, EC 5.3.1.6
   alpha-D-Ribose 5-phosphate ⇌ D-ribulose 5-phosphate(2-)  (cytosol)
   Genes: 555970.12.peg.437

14. Ribokinase, EC 2.7.1.15
   ATP + D-ribose → ADP + H+ + alpha-D-Ribose 5-phosphate  (cytosol)
   Genes: 555970.12.peg.1506

15. Phosphoribosylpyrophosphate Synthetase, EC 2.7.6.1
   ATP + alpha-D-Ribose 5-phosphate ⇌ AMP + H+ + 5-Phospho-alpha-D-ribose 1-diphosphate  (cytosol)
   Genes: 555970.12.peg.763 or 555970.12.peg.1505

16. L-ribulokinase (L-ribulose), EC 2.7.1.16
   ATP + L-Ribulose → ADP + H+ + L-Ribulose 5-phosphate  (cytosol)
   Genes: 555970.12.peg.67

17. Xylulokinase, EC 2.7.1.17
   ATP + D-xylulose → ADP + H+ + D-xylulose 5-phosphate(2-)  (cytosol)
   Genes: 555970.12.peg.536